Path2Models BMID000000140886: Glycerolipid metabolism
Organism: Salmonella typhimurium (strain D23580)
12 reactions and 21 genes.
The model assigns no subsystems; reactions are grouped by the KEGG pathway of their KEGG reaction, so a group may be only a fragment of its pathway. Arrows are two-way because the pipeline did not curate directions.

1. ATP:(R)-glycerate 3-phosphotransferase (MNXR2756_i), EC 2.7.1.31
   H(+) + 3-phospho-D-glycerate + ADP ⇌ D-glycerate + ATP  (intracellular)
   Genes: STMMW_05931 or STMMW_29221 or STMMW_32471 or MetaCyc_GH9O_3032_MONOMER
   KEGG R01514

2. Digalactosyl-diacylglycerol galactohydrolase (MNXR36039_i), EC 3.2.1.22
   3-[alpha-D-galactosyl-(1->6)-beta-D-galactosyl]-1,2-diacyl-sn-glycerol + H2O ⇌ D-galactopyranose + 1,2-diacyl-3-beta-D-galactosyl-sn-glycerol  (intracellular)
   Genes: STMMW_42491
   KEGG R04470

3. ATP:glycerone phosphotransferase (MNXR1537_i), EC 2.7.1.29
   H(+) + ADP + glycerone phosphate ⇌ ATP + glycerone  (intracellular)
   KEGG R01011

4. glycerol:NAD+ 2-oxidoreductase (MNXR2755_i), EC 1.1.1.1, 1.1.1.14, 1.1.1.287, 1.1.1.6, 1.1.99.22
   H(+) + NADH(2-) + glycerone ⇌ NAD(+) + alditol  (intracellular)
   Genes: STMMW_35181 or STMMW_40741 or MetaCyc_GH9O_4373_MONOMER or MetaCyc_GH9O_5081_MONOMER
   KEGG R01034

5. ATP:glycerol 3-phosphotransferase (MNXR2771_i), EC 2.7.1.30
   H(+) + sn-glycerol 3-phosphate(2-) + ADP ⇌ ATP + alditol  (intracellular)
   Genes: STMMW_40511 or MetaCyc_GH9O_5051_MONOMER
   KEGG R00847

6. glycerol:NADP+ 2-oxidoreductase (glycerone-forming) (MNXR6857_i), EC 1.1.1.-, 1.1.1.156
   H(+) + glycerone + NADPH ⇌ NADP(+) + alditol  (intracellular)
   Genes: STMMW_35181 or STMMW_40741
   KEGG R01039

7. sn-glycerol-3-phosphate phosphohydrolase (MNXR2452_i), EC 3.1.3.21
   H2O + sn-glycerol 3-phosphate(2-) ⇌ alditol + phosphate  (intracellular)
   Genes: STMMW_40511
   KEGG R00841

8. acyl-CoA:1-acyl-sn-glycerol-3-phosphate 2-O-acyltransferase (MNXR7806_i), EC 2.3.1.51
   a 1,2-diacylglycerol-3-phosphate + CoA ⇌ 1-acyl-sn-glycerol 3-phosphate + acyl-CoA  (intracellular)
   Genes: STMMW_31331 or MetaCyc_GH9O_3953_MONOMER
   KEGG R02241

9. acyl-CoA:sn-glycerol-3-phosphate 1-O-acyltransferase (MNXR6027_i), EC 2.3.1.15
   CoA + 1-acyl-sn-glycerol 3-phosphate ⇌ acyl-CoA + sn-glycerol 3-phosphate(2-)  (intracellular)
   Genes: STMMW_12011 or STMMW_31681 or STMMW_41851 or MetaCyc_GH9O_3992_MONOMER or MetaCyc_GH9O_5207_MONOMER
   KEGG R00851

10. Phosphatidylglycerol:membrane-derived-oligosaccharide-D-glucose glycerophosphotransferase (MNXR59776_i), EC 2.7.8.20
   Diglucosyl-diacylglycerol + sn-glycerol 3-phosphate(2-) ⇌ Glycerophosphoglycoglycerolipid + 1,2-diacyl-sn-glycerol  (intracellular)
   Genes: STMMW_44871
   KEGG R05081

11. ATP:1,2-diacylglycerol 3-phosphotransferase (MNXR1417_i), EC 2.7.1.107
   H(+) + a 1,2-diacylglycerol-3-phosphate + ADP ⇌ ATP + 1,2-diacyl-sn-glycerol  (intracellular)
   Genes: STMMW_41861 or MetaCyc_GH9O_5208_MONOMER
   KEGG R02240

12. 1,2-diacyl-sn-glycerol 3-phosphate phosphohydrolase (MNXR4097_i), EC 3.1.3.4, 3.1.3.81
   1,2-diacyl-sn-glycerol + phosphate ⇌ a 1,2-diacylglycerol-3-phosphate + H2O  (intracellular)
   Genes: STMMW_41861
   KEGG R02239

Genes: STMMW_05931, STMMW_29221, STMMW_32471, MetaCyc_GH9O_3032_MONOMER, STMMW_31331, MetaCyc_GH9O_3953_MONOMER, STMMW_12011, STMMW_31681, STMMW_41851, MetaCyc_GH9O_3992_MONOMER, MetaCyc_GH9O_5207_MONOMER, STMMW_40511, MetaCyc_GH9O_5051_MONOMER, STMMW_35181, STMMW_40741, MetaCyc_GH9O_4373_MONOMER, MetaCyc_GH9O_5081_MONOMER, STMMW_42491, STMMW_44871, STMMW_41861, MetaCyc_GH9O_5208_MONOMER